iZM4_478 (danlab-uw/zmRBA): Glycerophospholipid Metabolism
Organism: Zymomonas mobilis subsp. mobilis ZM4 = ATCC 31821
33 reactions and 11 genes.

1. acyl-(acyl carrier protein):phosphate acyltransferase (C12:0)
   Dodecanoyl-ACP (n-C12:0ACP) + H+ + Phosphate → acyl carrier protein + Dodecanoly-phosphate (n-C12:0)  (cytoplasm)
   Genes: ZMO1279 and ZMO1900

2. acyl-phosphate:glycerol-3-phosphate acyltransferase (C12:0)
   Dodecanoly-phosphate (n-C12:0) + Glycerol 3-phosphate → 1-dodecanoyl-sn-glycerol 3-phosphate + H+ + Phosphate  (cytoplasm)
   Genes: ZMO1195

3. acyl-(acyl carrier protein):phosphate acyltransferase (C14:0)
   H+ + Myristoyl-ACP (n-C14:0ACP) + Phosphate → acyl carrier protein + Tetradecanoyl-phosphate (n-C14:0)  (cytoplasm)
   Genes: ZMO1279 and ZMO1900

4. acyl-phosphate:glycerol-3-phosphate acyltransferase (C14:0)
   Glycerol 3-phosphate + Tetradecanoyl-phosphate (n-C14:0) → 1-tetradecanoyl-sn-glycerol 3-phosphate + H+ + Phosphate  (cytoplasm)
   Genes: ZMO1195

5. acyl-(acyl carrier protein):phosphate acyltransferase (C14:1)
   H+ + Phosphate + cis-tetradec-7-enoyl-[acyl-carrier protein] (n-C14:1) → acyl carrier protein + Tetradecanoyl-phosphate (n-C14:1)  (cytoplasm)
   Genes: ZMO1279 and ZMO1900

6. acyl-phosphate:glycerol-3-phosphate acyltransferase (C14:1)
   Glycerol 3-phosphate + Tetradecanoyl-phosphate (n-C14:1) → 1-tetradec-7-enoyl-sn-glycerol 3-phosphate + H+ + Phosphate  (cytoplasm)
   Genes: ZMO1195

7. acyl-(acyl carrier protein):phosphate acyltransferase (C16:0)
   H+ + Palmitoyl-ACP (n-C16:0ACP) + Phosphate → acyl carrier protein + Hexadecanoyl-phosphate (n-C16:0)  (cytoplasm)
   Genes: ZMO1279 and ZMO1900

8. acyl-phosphate:glycerol-3-phosphate acyltransferase (C16:0)
   Glycerol 3-phosphate + Hexadecanoyl-phosphate (n-C16:0) → 1-hexadecanoyl-sn-glycerol 3-phosphate + H+ + Phosphate  (cytoplasm)
   Genes: ZMO1195

9. acyl-(acyl carrier protein):phosphate acyltransferase (C16:1)
   H+ + cis-hexadec-9-enoyl-[acyl-carrier protein] (n-C16:1) + Phosphate → acyl carrier protein + Hexadecanoyl-phosphate (n-C16:1)  (cytoplasm)
   Genes: ZMO1279 and ZMO1900

10. acyl-phosphate:glycerol-3-phosphate acyltransferase (C16:1)
   Glycerol 3-phosphate + Hexadecanoyl-phosphate (n-C16:1) → 1-hexadec-9-enoyl-sn-glycerol 3-phosphate + H+ + Phosphate  (cytoplasm)
   Genes: ZMO1195

11. acyl-(acyl carrier protein):phosphate acyltransferase (C18:0)
   H+ + Octadecanoyl-ACP (n-C18:0ACP) + Phosphate → acyl carrier protein + Octadecanoyl-phosphate (n-C18:0)  (cytoplasm)
   Genes: ZMO1279 and ZMO1900

12. acyl-phosphate:glycerol-3-phosphate acyltransferase (C18:0)
   Glycerol 3-phosphate + Octadecanoyl-phosphate (n-C18:0) → 1-octadecanoyl-sn-glycerol 3-phosphate + H+ + Phosphate  (cytoplasm)
   Genes: ZMO1195

13. acyl-(acyl carrier protein):phosphate acyltransferase (C18:1)
   H+ + cis-octadec-11-enoyl-[acyl-carrier protein] (n-C18:1) + Phosphate → acyl carrier protein + Octadecanoyl-phosphate (n-C18:1)  (cytoplasm)
   Genes: ZMO1279 and ZMO1900

14. acyl-phosphate:glycerol-3-phosphate acyltransferase (C18:1)
   Glycerol 3-phosphate + Octadecanoyl-phosphate (n-C18:1) → 1-octadec-11-enoyl-sn-glycerol 3-phosphate + H+ + Phosphate  (cytoplasm)
   Genes: ZMO1195

15. 19 carbon cyclopropane-ACP synthase
   S-Adenosyl-L-methionine + cis-octadec-11-enoyl-[acyl-carrier protein] (n-C18:1) ⇌ 19 carbon cyclopropane-ACP + S-Adenosyl-L-homocysteine + H+  (cytoplasm)
   Genes: ZMO1033

16. 1-acylglycerol 3-phosphate O-acyltransferase, EC 2.3.1.51
   1aglyc3p + 0.021 cis-hexadec-9-enoyl-[acyl-carrier protein] (n-C16:1) + 0.05 Myristoyl-ACP (n-C14:0ACP) + 0.796 cis-octadec-11-enoyl-[acyl-carrier protein] (n-C18:1) + 0.114 Palmitoyl-ACP (n-C16:0ACP) + 0.016 19 carbon cyclopropane-ACP + 0.003 cis-tetradec-7-enoyl-[acyl-carrier protein] (n-C14:1) → acyl carrier protein + Phosphatidic acid (Z. mobilis)  (cytoplasm)
   Genes: ZMO0419

17. CDP-diacylglycerol synthetase, EC 2.7.7.41
   CTP + H+ + Phosphatidic acid (Z. mobilis) → CDPdiacylglycerol + Diphosphate  (cytoplasm)
   Genes: ZMO1151

18. Phosphatidylglycerol synthase, EC 2.7.8.5
   CDPdiacylglycerol + Glycerol 3-phosphate → CMP + H+ + Phosphatidylglycerophosphate (Z. mobilis)  (cytoplasm)
   Genes: ZMO0096

19. phosphatidylglycerophosphate phosphohydrolase, EC 3.1.3.27
   H2O + Phosphatidylglycerophosphate (Z. mobilis) → Phosphatidylglycerol (Z. mobilis) + Phosphate  (cytoplasm)

20. cardiolipin synthase
   2 Phosphatidylglycerol (Z. mobilis) → Cardiolipin (Z. mobilis) + Glycerol  (cytoplasm)
   Genes: ZMO0314

21. Phosphatidylserine syntase, EC 2.7.8.8
   CDPdiacylglycerol + L-Serine → CMP + H+ + Phosphatidylserine (Z. mobilis)  (cytoplasm)
   Genes: ZMO1159

22. Phosphatidylserine decarboxylase, EC 4.1.1.65
   H+ + Phosphatidylserine (Z. mobilis) → CO2 + Phosphatidylethanolamine (Z. mobilis)  (cytoplasm)
   Genes: ZMO1160

23. phosphatidylcholine synthase
   CDPdiacylglycerol → Phosphatidylcholine (Z. mobilis)  (cytoplasm)

24. glycerol-3-phosphate acyltransferase, EC 2.3.1.15
   Glycerol 3-phosphate + 0.021 cis-hexadec-9-enoyl-[acyl-carrier protein] (n-C16:1) + 0.05 Myristoyl-ACP (n-C14:0ACP) + 0.796 cis-octadec-11-enoyl-[acyl-carrier protein] (n-C18:1) + 0.114 Palmitoyl-ACP (n-C16:0ACP) + 0.016 19 carbon cyclopropane-ACP + 0.003 cis-tetradec-7-enoyl-[acyl-carrier protein] (n-C14:1) → 1aglyc3p + acyl carrier protein  (cytoplasm)
   Genes: ZMO1900 or ZMO1195

25. cyclopropane fatty acid synthase (Phosphatidylethanolamine, n-C16:0), EC 2.1.1.79
   2 S-Adenosyl-L-methionine + phosphatidylethanolamine (dihexadec-9enoyl, n-C16:1) → 2 S-Adenosyl-L-homocysteine + cyclopropane phosphatidylethanolamine (dihexadec-9,10-cyclo-anoyl, n-C16:0 cyclo) + 2 H+  (cytoplasm)
   Genes: ZMO1033

26. cyclopropane fatty acid synthase (Phosphatidylglycerol, n-C16:0), EC 2.1.1.79
   2 S-Adenosyl-L-methionine + Phosphatidylglycerol (dihexadec-9-enoyl, n-C16:1) → 2 S-Adenosyl-L-homocysteine + cyclopropane phosphatidylglycerol (dihexadec-9,10-cyclo-anoyl, n-C16:0 cyclo) + 2 H+  (cytoplasm)
   Genes: ZMO1033

27. cyclopropane fatty acid synthase (Phosphatidylethanolamine, n-C18:0), EC 2.1.1.79
   2 S-Adenosyl-L-methionine + phosphatidylethanolamine (dioctadec-11-enoyl, n-C18:1) → 2 S-Adenosyl-L-homocysteine + cyclopropane phosphatidylethanolamine (dioctadec-11,12-cyclo-anoyl, n-C18:0 cyclo) + 2 H+  (cytoplasm)
   Genes: ZMO1033

28. cyclopropane fatty acid synthase (Phosphatidylglycerol, n-C18:0), EC 2.1.1.79
   2 S-Adenosyl-L-methionine + Phosphatidylglycerol (dioctadec-11-enoyl, n-C18:1) → 2 S-Adenosyl-L-homocysteine + cyclopropane phosphatidylglycerol (dioctadec-11,12-cyclo-anoyl, n-C18:0 cyclo) + 2 H+  (cytoplasm)
   Genes: ZMO1033

29. Glycerophosphodiester phosphodiesterase (Glycerophosphocholine), EC 3.1.4.46
   sn-Glycero-3-phosphocholine + H2O → Choline + Glycerol 3-phosphate + H+  (periplasm)
   Genes: ZMO0170

30. Glycerophosphodiester phosphodiesterase (Glycerophosphoethanolamine), EC 3.1.4.46
   sn-Glycero-3-phosphoethanolamine + H2O → Ethanolamine + Glycerol 3-phosphate + H+  (periplasm)
   Genes: ZMO0170

31. Glycerophosphodiester phosphodiesterase (Glycerophosphoserine), EC 3.1.4.46
   Glycerophosphoserine + H2O → Glycerol 3-phosphate + H+ + L-Serine  (periplasm)
   Genes: ZMO0170

32. Glycerophosphodiester phosphodiesterase (Glycerophosphoglycerol), EC 3.1.4.46
   Glycerophosphoglycerol + H2O → Glycerol 3-phosphate + Glycerol + H+  (periplasm)
   Genes: ZMO0170

33. Glycerophosphodiester phosphodiesterase (Glycerophosphoinositol), EC 3.1.4.46
   sn-Glycero-3-phospho-1-inositol + H2O → Glycerol 3-phosphate + H+ + myo-Inositol  (periplasm)
   Genes: ZMO0170

Genes: ZMO1279, ZMO1900, ZMO0419, ZMO1195, ZMO1033, ZMO0314, ZMO1151, ZMO0170, ZMO0096, ZMO1160, ZMO1159